Path2Models BMID000000141509: Alanine, aspartate and glutamate metabolism
Organism: Clostridium thermocellum (strain ATCC 27405 / DSM 1237)
21 reactions and 45 genes.
The model assigns no subsystems; reactions are grouped by the KEGG pathway of their KEGG reaction, so a group may be only a fragment of its pathway. Arrows are two-way because the pipeline did not curate directions.

1. 5-phosphoribosylamine:diphosphate phospho-alpha-D-ribosyltransferase (glutamate-amidating) (MNXR55597_i), EC 2.4.2.14
   H2O + L-glutamine zwitterion + 5-phosphoribosyl diphosphate <-> diphosphate(3-) + 5-phosphonato-D-ribosylaminium(1-) + L-glutamate  (intracellular)
   Genes: purF or MetaCyc_GIW8_1299_MONOMER

2. hydrogen-carbonate:L-glutamine amido-ligase (ADP-forming, carbamate-phosphorylating) (MNXR33037_i), EC 6.3.5.5
   H2O + 2 ATP + L-glutamine zwitterion + bicarbonate <-> 2 H(+) + carbamoyl phosphate(2-) + 2 ADP + L-glutamate + phosphate  (intracellular)
   Genes: carB or CTHE_RS04910 or carA or carB or MetaCyc_GIW8_983_MONOMER or MetaCyc_GIW8_1928_MONOMER or MetaCyc_GIW8_1929_MONOMER or MetaCyc_GIW8_982_MONOMER

3. carbamoyl-phosphate:L-aspartate carbamoyltransferase (MNXR856_i), EC 2.1.3.2
   H(+) + N-carbamoyl-L-aspartate(2-) + phosphate <-> carbamoyl phosphate(2-) + L-aspartate(1-)  (intracellular)
   Genes: CTHE_RS04925 or MetaCyc_GIW8_986_MONOMER

4. IMP:L-aspartate ligase (GDP-forming) (MNXR54990_i), EC 6.3.4.4
   H(+) + IMP(2-) + L-aspartate(1-) + GTP <-> 2 H(+) + GDP(2-) + N(6)-(1,2-dicarboxylatoethyl)-AMP(4-) + phosphate  (intracellular)
   Genes: CTHE_RS16130 or MetaCyc_GIW8_3206_MONOMER

5. N6-(1,2-dicarboxyethyl)AMP AMP-lyase (fumarate-forming) (MNXR514_i), EC 4.3.2.2
   AMP + fumarate(2-) <-> N(6)-(1,2-dicarboxylatoethyl)-AMP(4-)  (intracellular)
   Genes: purB or MetaCyc_GIW8_770_MONOMER

6. L-aspartate:ammonia ligase (AMP-forming) (MNXR844_i), EC 6.3.1.1, 6.3.5.4
   H(+) + diphosphate(3-) + AMP + L-asparagine zwitterion <-> NH4(+) + ATP + L-aspartate(1-)  (intracellular)
   Genes: asnA or asnB or MetaCyc_GIW8_69_MONOMER or MetaCyc_GIW8_574_MONOMER

7. L-aspartate:L-glutamine amido-ligase (AMP-forming) (MNXR33036_i), EC 6.3.5.4
   H2O + ATP + L-glutamine zwitterion + L-aspartate(1-) <-> H(+) + diphosphate(3-) + AMP + L-asparagine zwitterion + L-glutamate  (intracellular)
   Genes: asnB or asnA or gltA or MetaCyc_GIW8_574_MONOMER

8. L-Asparagine amidohydrolase (MNXR842_i), EC 3.5.1.1, 3.5.1.38, 3.5.5.4
   NH4(+) + L-aspartate(1-) <-> L-asparagine zwitterion + H2O  (intracellular)
   Genes: asnA or asnB

9. L-Aspartate:2-oxoglutarate aminotransferase (MNXR32641_i), EC 2.6.1.1
   oxaloacetate + L-glutamate <-> 2-oxoglutarate + L-aspartate(1-)  (intracellular)
   Genes: CTHE_RS03005 or CTHE_RS03920 or MetaCyc_GIW8_598_MONOMER or MetaCyc_GIW8_784_MONOMER

10. L-Glutamate:NADP+ oxidoreductase (transaminating) (MNXR31609_i), EC 1.4.1.13
   H(+) + 2-oxoglutarate + L-glutamine zwitterion + NADPH <-> NADP(+) + 2 L-glutamate  (intracellular)
   Genes: gltA or gdhA or CTHE_RS03005 or CTHE_RS03920 or asnB or MetaCyc_GIW8_202_MONOMER or MetaCyc_GIW8_203_MONOMER or MetaCyc_GIW8_206_MONOMER

11. L-glutamate:NAD+ oxidoreductase (transaminating) (MNXR31608_i), EC 1.4.1.14
   H(+) + NADH(2-) + 2-oxoglutarate + L-glutamine zwitterion <-> NAD(+) + 2 L-glutamate  (intracellular)
   Genes: gltA or gdhA or CTHE_RS03005 or CTHE_RS03920 or asnB

12. L-Glutamate:NADP+ oxidoreductase (deaminating) (MNXR33333_i), EC 1.4.1.13, 1.4.1.2, 1.4.1.3, 1.4.1.4
   H2O + NADP(+) + L-glutamate <-> H(+) + NH4(+) + 2-oxoglutarate + NADPH  (intracellular)
   Genes: gdhA or gltA or CTHE_RS03005 or CTHE_RS03920 or MetaCyc_GIW8_202_MONOMER or MetaCyc_GIW8_203_MONOMER or MetaCyc_GIW8_206_MONOMER or MetaCyc_GIW8_390_MONOMER

13. L-glutamate:NAD+ oxidoreductase (deaminating) (MNXR32818_i), EC 1.4.1.2, 1.4.1.3, 1.4.1.4
   H2O + NAD(+) + L-glutamate <-> H(+) + NADH(2-) + NH4(+) + 2-oxoglutarate  (intracellular)
   Genes: gdhA or gltA or CTHE_RS03005 or CTHE_RS03920 or MetaCyc_GIW8_390_MONOMER

14. L-Alanine:2-oxoglutarate aminotransferase (MNXR32635_i), EC 2.6.1.2
   pyruvate + L-glutamate <-> 2-oxoglutarate + L-alanine zwitterion  (intracellular)
   Genes: CTHE_RS03005 or CTHE_RS03920

15. L-Aspartic acid:oxygen oxidoreductase (deaminating) (MNXR863_i), EC 1.4.3.15, 1.4.3.16, 1.4.3.2
   H2O + dioxygen + L-aspartate(1-) <-> NH4(+) + hydrogen peroxide + oxaloacetate  (intracellular)
   Genes: nadB

16. L-Glutamate:ammonia ligase (ADP-forming) (MNXR32767_i), EC 6.3.1.2
   H(+) + L-glutamine zwitterion + ADP + phosphate <-> NH4(+) + ATP + L-glutamate  (intracellular)
   Genes: CTHE_RS01020 or glnA or CTHE_RS04465 or CTHE_RS07965 or MetaCyc_GIW8_201_MONOMER or MetaCyc_GIW8_207_MONOMER or MetaCyc_GIW8_892_MONOMER or MetaCyc_GIW8_1593_MONOMER

17. L-glutamine:D-fructose-6-phosphate isomerase (deaminating) (MNXR37162_i), EC 2.6.1.16
   L-glutamine zwitterion + beta-D-fructofuranose 6-phosphate(2-) <-> 2-ammonio-2-deoxy-D-glucopyranose 6-phosphate(1-) + L-glutamate  (intracellular)
   Genes: glmS or CTHE_RS00350 or MetaCyc_GIW8_1209_MONOMER

18. L-Glutamine amidohydrolase (MNXR32746_i), EC 1.4.1.13, 1.4.7.1, 3.5.1.2, 3.5.1.38, 4.3.3.6, 6.3.5.4, 6.3.5.5
   H2O + L-glutamine zwitterion <-> NH4(+) + L-glutamate  (intracellular)
   Genes: CTHE_RS01020 or glnA or CTHE_RS04465 or CTHE_RS07965 or MetaCyc_GIW8_983_MONOMER or MetaCyc_GIW8_1928_MONOMER or MetaCyc_GIW8_1929_MONOMER or MetaCyc_GIW8_202_MONOMER or MetaCyc_GIW8_203_MONOMER or MetaCyc_GIW8_206_MONOMER or MetaCyc_GIW8_574_MONOMER or MetaCyc_GIW8_982_MONOMER

19. Carbon-dioxide:ammonia ligase (ADP-forming,carbamate-phosphorylating) (MNXR6370_i), EC 6.3.4.16
   3 H(+) + carbamoyl phosphate(2-) + 2 ADP + phosphate <-> CO(2) + NH4(+) + H2O + 2 ATP  (intracellular)
   Genes: MetaCyc_GIW8_983_MONOMER or MetaCyc_GIW8_1928_MONOMER or MetaCyc_GIW8_1929_MONOMER

20. L-Citrulline:L-aspartate ligase (AMP-forming) (MNXR783_i), EC 6.3.4.5
   H(+) + diphosphate(3-) + AMP + (N(omega)-L-arginino)succinate(1-) <-> L-citrulline zwitterion + ATP + L-aspartate(1-)  (intracellular)
   Genes: CTHE_RS00925 or MetaCyc_GIW8_182_MONOMER

21. 2-(Nomega-L-arginino)succinate arginine-lyase (fumarate-forming) (MNXR782_i), EC 4.3.2.1
   L-argininium(1+) + fumarate(2-) <-> (N(omega)-L-arginino)succinate(1-)  (intracellular)
   Genes: argH or MetaCyc_GIW8_181_MONOMER

Genes: purF, MetaCyc_GIW8_1299_MONOMER, purB, MetaCyc_GIW8_770_MONOMER, CTHE_RS16130, MetaCyc_GIW8_3206_MONOMER, carB, CTHE_RS04910, carA, MetaCyc_GIW8_983_MONOMER, MetaCyc_GIW8_1928_MONOMER, MetaCyc_GIW8_1929_MONOMER, MetaCyc_GIW8_982_MONOMER, CTHE_RS04925, MetaCyc_GIW8_986_MONOMER, asnA, asnB, MetaCyc_GIW8_69_MONOMER, MetaCyc_GIW8_574_MONOMER, gltA, nadB, CTHE_RS03005, CTHE_RS03920, MetaCyc_GIW8_598_MONOMER, MetaCyc_GIW8_784_MONOMER, CTHE_RS00925, MetaCyc_GIW8_182_MONOMER, argH, MetaCyc_GIW8_181_MONOMER, gdhA, MetaCyc_GIW8_202_MONOMER, MetaCyc_GIW8_203_MONOMER, MetaCyc_GIW8_206_MONOMER, MetaCyc_GIW8_390_MONOMER, CTHE_RS01020, glnA, CTHE_RS04465, CTHE_RS07965, MetaCyc_GIW8_201_MONOMER, MetaCyc_GIW8_207_MONOMER, MetaCyc_GIW8_892_MONOMER, MetaCyc_GIW8_1593_MONOMER, glmS, CTHE_RS00350, MetaCyc_GIW8_1209_MONOMER